# Tryptophan metabolism - Ectopseudomonas mendocina NK-01
KEGG pathway pmk00380
Organism: Ectopseudomonas mendocina NK-01 (Prokaryotes > Bacteria > other Gammaproteobacteria > Ectopseudomonas)
The steps and any description are KEGG's general ones. This genome's genes are matched to them by orthology.
Class: Metabolism > Amino acid metabolism

[Reactions]
  3-Hydroxyanthranilate => Cinnavalininate. 2 3-Hydroxyanthranilate + 4 Oxygen <=> Cinnavalininate + 2 Superoxide + 2 Hydrogen peroxide + 2 H+ (R02670, EC 1.11.1.21, 1.11.1.6). Catalysed by catalase: MDS_2460; catalase-peroxidase: MDS_4266.
  (Indol-3-yl)acetamide => Indole-3-acetate. (Indol-3-yl)acetamide + H2O <=> Indole-3-acetate + Ammonia (R03096, EC 3.5.1.4). Catalysed by amidase: MDS_4200, MDS_1729.
  2-Oxoadipate => Glutaryl-CoA. 2-Oxoadipate + CoA + NAD+ <=> Glutaryl-CoA + CO2 + NADH + H+ (R01933, EC 1.2.1.-). Catalysed by dihydrolipoyl dehydrogenase: MDS_1155, MDS_2262; 2-oxoglutarate dehydrogenase E2 component (dihydrolipoamide succinyltransferase): MDS_2261.
  Glutaryl-CoA => Crotonoyl-CoA. Glutaryl-CoA + Electron-transferring flavoprotein <=> Crotonoyl-CoA + Reduced electron-transferring flavoprotein + CO2 (R02488, EC 1.3.8.6). Catalysed by glutaryl-CoA dehydrogenase: MDS_4759.
  Crotonoyl-CoA => (S)-3-Hydroxybutanoyl-CoA. (S)-3-Hydroxybutanoyl-CoA <=> Crotonoyl-CoA + H2O (R03026, EC 4.2.1.17). Catalysed by enoyl-CoA hydratase: MDS_2861; 3-hydroxyacyl-CoA dehydrogenase / enoyl-CoA hydratase / 3-hydroxybutyryl-CoA epimerase: MDS_2116; 3-hydroxyacyl-CoA dehydrogenase / enoyl-CoA hydratase / 3-hydroxybutyryl-CoA epimerase / enoyl-CoA isomerase: MDS_1633.
  (S)-3-Hydroxybutanoyl-CoA => Acetoacetyl-CoA. (S)-3-Hydroxybutanoyl-CoA + NAD+ <=> Acetoacetyl-CoA + NADH + H+ (R01975, EC 1.1.1.35). Catalysed by 3-hydroxyacyl-CoA dehydrogenase / enoyl-CoA hydratase / 3-hydroxybutyryl-CoA epimerase: MDS_2116; 3-hydroxyacyl-CoA dehydrogenase / enoyl-CoA hydratase / 3-hydroxybutyryl-CoA epimerase / enoyl-CoA isomerase: MDS_1633.
  Acetoacetyl-CoA => Acetyl-CoA. 2 Acetyl-CoA <=> CoA + Acetoacetyl-CoA (R00238, EC 2.3.1.9). Catalysed by acetyl-CoA C-acetyltransferase: MDS_1190, MDS_2115, MDS_2683, MDS_4125, MDS_3963, MDS_0849.
